Porphyrin and chlorophyll metabolism in Ligilactobacillus salivarius
Subsystem of Lactobacillus salivarius strain AH43324 (Tjmoutinho/Lactobacillus), a genome-scale metabolic model of Ligilactobacillus salivarius. It holds 16 reactions and 2 genes.
The model file names no subsystems; reactions are grouped by the subsystem or pathway that their identifiers have in BiGG, VMH, KEGG or MetaCyc, so a group may be only a fragment of its pathway.

1. cobyrinate:L-glutamine amido-ligase (ADP-forming), EC 6.3.5.11
   2 H2O + 2 ATP + 2 L-Glutamine + Cobyrinate <=> 2 ADP + 2 Phosphate + 2 L-Glutamate + 2 H+ + Cob(II)yrinate diamide  (cytosol)
   Genes: 1624__SBML_DOTFSBML_DOT__peg_._468

2. L-Glutamate:tRNA(Glu) ligase (AMP-forming), EC 6.1.1.17, 6.1.1.24
   ATP + L-Glutamate + tRNA-Glu => PPi + AMP + H+ + L-Glutamyl-tRNA-Glu  (cytosol)
   Genes: 1624__SBML_DOTFSBML_DOT__peg_._1177

3. protoheme ferro-lyase (protoporphyrin-forming), EC 4.99.1.1
   Heme + 2 H+ => Protoporphyrin + Fe2+  (cytosol)

4. Protoporphyrinogen-IX:oxygen oxidoreductase, EC 1.3.3.4
   6 H2O + 2 Protoporphyrin => 3 O2 + 2 ProtoporphyrinogenIX  (cytosol)

5. Coproporphyrinogen:oxygen oxidoreductase(decarboxylating), EC 1.3.3.3
   2 H2O + 2 CO2 + ProtoporphyrinogenIX => O2 + 2 H+ + CoproporphyrinogenIII  (cytosol)

6. Uroporphyrinogen-III carboxy-lyase, EC 4.1.1.37
   4 CO2 + CoproporphyrinogenIII => 4 H+ + UroporphyrinogenIII  (cytosol)

7. S-Adenosyl-L-methionine:uroporphyrin-III C-methyltransferase, EC 2.1.1.107
   2 S-Adenosyl-L-methionine + UroporphyrinogenIII => 2 S-Adenosyl-homocysteine + H+ + Precorrin 2  (cytosol)

8. S-Adenosyl-L-methionine:uroporphyrin-III C-methyltransferase, EC 1.3.1.76
   NAD + Precorrin 2 => NADH + 2 H+ + Sirohydrochlorin  (cytosol)

9. S-Adenosyl-L-methionine:uroporphyrin-III C-methyltransferase, EC 4.99.1.4
   Sirohydrochlorin + Fe2+ => 2 H+ + Siroheme  (cytosol)

10. Fe(II):oxygen oxidoreductase, EC 1.16.3.1
   2 H2O + 4 fe3 => O2 + 4 H+ + 4 Fe2+  (cytosol)

11. Nicotinate-nucleotide:dimethylbenzimidazole phospho-D-ribosyltransferase, EC 2.4.2.21
   Nicotinate ribonucleotide + Dimethylbenzimidazole => H+ + Niacin + alpha-Ribazole 5'-phosphate  (cytosol)

12. alpha-ribazole 5-phosphate phosphatase, EC 3.1.3.73
   H2O + alpha-Ribazole 5'-phosphate => Phosphate + alpha-Ribazole  (cytosol)

13. Adenosylcobalamin 5'-phosphate synthase, EC 2.7.8.26
   alpha-Ribazole + Adenosylcobinamide-GDP => H+ + GMP + Calomide  (cytosol)

14. ATP:cobinamide Cobeta-adenosyltransferase, EC 2.5.1.17
   ATP + H+ + Cobinamide => Triphosphate + Adenosyl cobinamide  (cytosol)

15. Adenosyl cobinamide kinase, EC 2.7.1.156
   ATP + Adenosyl cobinamide => ADP + H+ + Adenosyl cobinamide phosphate  (cytosol)

16. Adenosyl cobinamide phosphate guanyltransferase, EC 2.7.7.62
   GTP + Adenosyl cobinamide phosphate => PPi + H+ + Adenosylcobinamide-GDP  (cytosol)